Reactions with no subsystem in an organism or community that the file does not name
Subsystem of acIB-AMD-6 (celawson87/reverseEcology), a genome-scale metabolic model of an organism or community that the file does not name. It holds 70 reactions and 18 genes.

1. anteisoheptadecanoyl-1-acylglycerol-3-phosphate O-acyltransferase (rxn10215_c), EC 2.3.1.51
   fa12coa + 1-anteisoheptadecanoyl-sn-glycerol 3-phosphate -> CoA + 1,2-dianteisoheptadecanoyl-sn-glycerol 3-phosphate  (cytosol)
   Genes: acIB-AMD-6_CDS_725

2. aminopeptidase (rxn12636_c)
   H2O + H+ + met-L-ala-L <-> L-Alanine + L-Methionine  (cytosol)
   Genes: acIB-AMD-6_CDS_566

3. aminopeptidase (rxn12644_c)
   H2O + ala-L-Thr-L <-> L-Alanine + L-Threonine  (cytosol)
   Genes: acIB-AMD-6_CDS_566

4. aminopeptidase (rxn12640_c)
   H2O + ala-L-glu-L <-> L-Glutamate + L-Alanine  (cytosol)
   Genes: acIB-AMD-6_CDS_566

5. aminopeptidase (rxn12634_c)
   H2O + gly-glu-L <-> L-Glutamate + Glycine  (cytosol)
   Genes: acIB-AMD-6_CDS_566

6. 10-Formyltetrahydrofolate:L-glutamate ligase (ADP-forming) (rxn01210_c), EC 6.3.2.12, 6.3.2.17
   ATP + L-Glutamate + 10-Formyltetrahydrofolate -> ADP + Phosphate + H+ + 10-Formyl-THF-L-glutamate  (cytosol)
   Genes: acIB-AMD-6_CDS_1087 and acIB-AMD-6_CDS_1087

7. aminopeptidase (rxn12637_c), EC 3.4.13.18
   H2O + gly-asp-L <-> Glycine + L-Aspartate  (cytosol)
   Genes: acIB-AMD-6_CDS_566

8. Gly-Cys aminopeptidase (rxn12844_c), EC 3.4.11.2
   H2O + Gly-Cys <-> Glycine + L-Cysteine  (cytosol)
   Genes: acIB-AMD-6_CDS_566

9. aminopeptidase (rxn12645_c)
   H2O + gly-asn-L <-> Glycine + L-Asparagine  (cytosol)
   Genes: acIB-AMD-6_CDS_566

10. Gly-Leu aminopeptidase (rxn12845_c), EC 3.4.11.2
   H2O + Gly-Leu <-> Glycine + L-Leucine  (cytosol)
   Genes: acIB-AMD-6_CDS_566

11. aminopeptidase (rxn12641_c), EC 3.4.13.18
   H2O + L-alanylglycine <-> Glycine + L-Alanine  (cytosol)
   Genes: acIB-AMD-6_CDS_566

12. aminopeptidase (rxn12646_c), EC 3.4.13.18
   H2O + Gly-Gln <-> Glycine + L-Glutamine  (cytosol)
   Genes: acIB-AMD-6_CDS_566

13. Gly-Phe aminopeptidase (rxn12846_c), EC 3.4.11.2
   H2O + Gly-Phe <-> Glycine + L-Phenylalanine  (cytosol)
   Genes: acIB-AMD-6_CDS_566

14. Gly-Try aminopeptidase (rxn12847_c), EC 3.4.11.2
   H2O + Gly-Tyr <-> Glycine + L-Tyrosine  (cytosol)
   Genes: acIB-AMD-6_CDS_566

15. aminopeptidase (rxn12635_c), EC 3.4.13.18
   H2O + Gly-Met <-> Glycine + L-Methionine  (cytosol)
   Genes: acIB-AMD-6_CDS_566

16. aminopeptidase (rxn12639_c), EC 3.4.13.18
   H2O + Ala-Gln <-> L-Alanine + L-Glutamine  (cytosol)
   Genes: acIB-AMD-6_CDS_566

17. aminopeptidase (rxn12633_c), EC 3.4.13.18
   H2O + ala-L-asp-L <-> L-Alanine + L-Aspartate  (cytosol)
   Genes: acIB-AMD-6_CDS_566

18. aminopeptidase (rxn12642_c), EC 3.4.13.18
   H2O + Ala-His <-> L-Alanine + L-Histidine  (cytosol)
   Genes: acIB-AMD-6_CDS_566

19. aldehyde dehydrogenase (glyoxylate, NAD) (rxn05734_c)
   H2O + NAD + Glyoxalate <-> NADH + 2 H+ + Oxalate  (cytosol)
   Genes: acIB-AMD-6_CDS_582 or acIB-AMD-6_CDS_583

20. isoheptadecanoyl-CDPdiacylglycerol:sn-glycerol-3-phosphate 3-phosphatidyltransferase (rxn10259_c), EC 2.7.8.5
   Glycerol-3-phosphate + CDP-1,2-diisoheptadecanoylglycerol <-> CMP + Diisoheptadecanoylphosphatidylglycerophosphate  (cytosol)
   Genes: acIB-AMD-6_CDS_994 or acIB-AMD-6_CDS_630

21. D-Glucose-6-phosphate ketol-isomerase (rxn00558_c), EC 5.3.1.9
   D-glucose-6-phosphate <-> D-fructose-6-phosphate  (cytosol)
   Genes: acIB-AMD-6_CDS_617

22. isohexadecanoyl-1-acylglycerol-3-phosphate O-acyltransferase (rxn10219_c), EC 2.3.1.51
   fa6coa + 1-isohexadecanoyl-sn-glycerol 3-phosphate -> CoA + 1,2-diisohexadecanoyl-sn-glycerol 3-phosphate  (cytosol)
   Genes: acIB-AMD-6_CDS_725

23. myristoyl-lipoteichoic acid synthesis (n=24), linked, N-acetylglucosamine substituted (rxn10308_c), EC 2.7.8.-
   24 UDP-N-acetylglucosamine + Myristoyllipoteichoic acid (n=24), linked, unsubstituted <-> 24 UDP + Myristoyllipoteichoic acid (n=24), linked, N-acetyl-D-glucosamine  (cytosol)
   Genes: acIB-AMD-6_CDS_770

24. anteisoheptadecanoyl-lipoteichoic acid synthesis (n=24), linked, N-acetylglucosamine substituted (rxn10311_c), EC 2.7.8.-
   24 UDP-N-acetylglucosamine + Anteisoheptadecanoyllipoteichoic acid (n=24), linked, unsubstituted <-> 24 UDP + Anteisoheptadecanoyllipoteichoic acid (n=24), linked, N-acetyl-D-glucosamine  (cytosol)
   Genes: acIB-AMD-6_CDS_770

25. Phosphatidylglycerol synthase (n-C16:0) (rxn09111_c), EC 2.7.8.5
   Glycerol-3-phosphate + CDP-1,2-dihexadecanoylglycerol <-> CMP + Phosphatidylglycerophosphate dihexadecanoyl  (cytosol)
   Genes: acIB-AMD-6_CDS_994 or acIB-AMD-6_CDS_630

26. 1-octadec-7-enoyl-sn-glycerol 3-phosphate O-acyltransferase (n-C18:1) (rxn08089_c), EC 2.3.1.51
   Octadecenoyl-ACP + 1-octadec-11-enoyl-sn-glycerol 3-phosphate -> ACP + 1,2-dioctadec-11-enoyl-sn-glycerol 3-phosphate  (cytosol)
   Genes: acIB-AMD-6_CDS_725

27. myristoyl-1-acylglycerol-3-phosphate O-acyltransferase (rxn10212_c), EC 2.3.1.51
   Myristoyl-CoA + 1-tetradecanoyl-sn-glycerol 3-phosphate -> CoA + 1,2-ditetradecanoyl-sn-glycerol 3-phosphate  (cytosol)
   Genes: acIB-AMD-6_CDS_725

28. 1-tetradecanoyl-sn-glycerol 3-phosphate O-acyltransferase (n-C12:0) (rxn08083_c), EC 2.3.1.51
   Dodecanoyl-ACP + 1-dodecanoyl-sn-glycerol 3-phosphate -> ACP + 1,2-didodecanoyl-sn-glycerol 3-phosphate  (cytosol)
   Genes: acIB-AMD-6_CDS_725

29. isoheptadecanoyl-1-acylglycerol-3-phosphate O-acyltransferase (rxn10214_c), EC 2.3.1.51
   fa11coa + 1-isoheptadecanoyl-sn-glycerol 3-phosphate -> CoA + 1,2-diisoheptadecanoyl-sn-glycerol 3-phosphate  (cytosol)
   Genes: acIB-AMD-6_CDS_725

30. anteisopentadecanoyl-CDPdiacylglycerol:sn-glycerol-3-phosphate 3-phosphatidyltransferase (rxn10263_c), EC 2.7.8.5
   Glycerol-3-phosphate + CDP-1,2-dianteisopentadecanoylglycerol <-> CMP + Dianteisopentadecanoylphosphatidylglycerophosphate  (cytosol)
   Genes: acIB-AMD-6_CDS_994 or acIB-AMD-6_CDS_630

31. Phosphatidylglycerol synthase (n-C18:1) (rxn09114_c), EC 2.7.8.5
   Glycerol-3-phosphate + CDP-1,2-dioctadec-11-enoylglycerol <-> CMP + Phosphatidylglycerophosphate dioctadec-11-enoyl  (cytosol)
   Genes: acIB-AMD-6_CDS_994 or acIB-AMD-6_CDS_630

32. 2-Acetolactate methylmutase (rxn02187_c), EC 5.4.99.3
   ALCTT <-> 2-Oxo-3-hydroxyisovalerate  (cytosol)
   Genes: acIB-AMD-6_CDS_1051

33. PPTT (rxn03892_c), EC 2.5.1.-, 2.5.1.33
   Isopentenyldiphosphate + pendp -> PPi + all-trans-Hexaprenyl diphosphate  (cytosol)
   Genes: acIB-AMD-6_CDS_896 or acIB-AMD-6_CDS_831

34. trans-hexaprenyltranstransferase (rxn03891_c), EC 2.5.1.-, 2.5.1.30
   Isopentenyldiphosphate + all-trans-Hexaprenyl diphosphate -> PPi + all-trans-Heptaprenyl diphosphate  (cytosol)
   Genes: acIB-AMD-6_CDS_896 or acIB-AMD-6_CDS_831

35. rxn12008 (rxn12008_c), EC 2.5.1.-
   Isopentenyldiphosphate + all-trans-Heptaprenyl diphosphate -> PPi + Farnesylfarnesylgeraniol  (cytosol)
   Genes: acIB-AMD-6_CDS_896 or acIB-AMD-6_CDS_831

36. (E)-octaprenyl-diphosphate:isopentenyl-diphosphate (rxn05028_c), EC 2.5.1.-, 2.5.1.84, 2.5.1.85
   Isopentenyldiphosphate + Farnesylfarnesylgeraniol -> PPi + Solanesyl diphosphate  (cytosol)
   Genes: acIB-AMD-6_CDS_896 or acIB-AMD-6_CDS_831

37. palmitoyl-1-acylglycerol-3-phosphate O-acyltransferase (rxn10211_c), EC 2.3.1.51
   Palmitoyl-CoA + 1-hexadecanoyl-sn-glycerol 3-phosphate -> CoA + 1,2-dihexadecanoyl-sn-glycerol 3-phosphate  (cytosol)
   Genes: acIB-AMD-6_CDS_725

38. isohexadecanoyl-lipoteichoic acid synthesis (n=24), linked, N-acetylglucosamine substituted (rxn10315_c), EC 2.7.8.-
   24 UDP-N-acetylglucosamine + Isohexadecanoyllipoteichoic acid (n=24), linked, unsubstituted <-> 24 UDP + Isohexadecanoyllipoteichoic acid (n=24), linked, N-acetyl-D-glucosamine  (cytosol)
   Genes: acIB-AMD-6_CDS_770

39. stearoyl-lipoteichoic acid synthesis (n=24), linked, N-acetylglucosamine substituted (rxn10309_c), EC 2.7.8.-
   24 UDP-N-acetylglucosamine + Stearoyllipoteichoic acid (n=24), linked, unsubstituted <-> 24 UDP + Stearoyllipoteichoic acid (n=24), linked, N-acetyl-D-glucosamine  (cytosol)
   Genes: acIB-AMD-6_CDS_770

40. anteisopentadecanoyl-1-acylglycerol-3-phosphate O-acyltransferase (rxn10218_c), EC 2.3.1.51
   fa4coa + 1-anteisopentadecanoyl-sn-glycerol 3-phosphate -> CoA + 1,2-dianteisopentadecanoyl-sn-glycerol 3-phosphate  (cytosol)
   Genes: acIB-AMD-6_CDS_725

41. Phosphatidylglycerol synthase (n-C14:1) (rxn09110_c), EC 2.7.8.5
   Glycerol-3-phosphate + CDP-1,2-ditetradec-7-enoylglycerol <-> CMP + Phosphatidylglycerophosphate ditetradec-7-enoyl  (cytosol)
   Genes: acIB-AMD-6_CDS_994 or acIB-AMD-6_CDS_630

42. 1-hexadecanoyl-sn-glycerol 3-phosphate O-acyltransferase (n-C16:0) (rxn08086_c), EC 2.3.1.51
   Palmitoyl-ACP + 1-hexadecanoyl-sn-glycerol 3-phosphate -> ACP + 1,2-dihexadecanoyl-sn-glycerol 3-phosphate  (cytosol)
   Genes: acIB-AMD-6_CDS_725

43. citrate hydro-lyase (rxn00973_c), EC 4.2.1.3
   Citrate <-> Isocitrate  (cytosol)
   Genes: unknown genes and acIB-AMD-6_CDS_939

44. Phosphatidylglycerol synthase (n-C18:0) (rxn09113_c), EC 2.7.8.5
   Glycerol-3-phosphate + CDP-1,2-dioctadecanoylglycerol <-> CMP + Phosphatidylglycerophosphate dioctadecanoyl  (cytosol)
   Genes: acIB-AMD-6_CDS_994 or acIB-AMD-6_CDS_630

45. L-Lactate dehydrogenase (ubiquinone) (rxn08792_c), EC 1.1.2.3
   L-Lactate + Ubiquinone-8 -> Pyruvate + Ubiquinol-8  (cytosol)
   Genes: acIB-AMD-6_CDS_958 or acIB-AMD-6_CDS_899 or acIB-AMD-6_CDS_828

46. 2-Acetolactate pyruvate-lyase (carboxylating) (rxn02185_c), EC 2.2.1.6
   TPP + ALCTT <-> Pyruvate + 2-Hydroxyethyl-ThPP  (cytosol)
   Genes: acIB-AMD-6_CDS_1049 and acIB-AMD-6_CDS_1050

47. (S)-2-Aceto-2-hydroxybutanoate pyruvate-lyase (carboxylating) (rxn03194_c), EC 2.2.1.6
   2-Oxobutyrate + 2-Hydroxyethyl-ThPP <-> TPP + 2-Aceto-2-hydroxybutanoate  (cytosol)
   Genes: acIB-AMD-6_CDS_1049 and acIB-AMD-6_CDS_1050

48. isopentadecanoyl-1-acylglycerol-3-phosphate O-acyltransferase (rxn10217_c), EC 2.3.1.51
   fa3coa + 1-isopentadecanoyl-sn-glycerol 3-phosphate -> CoA + 1,2-diisopentadecanoyl-sn-glycerol 3-phosphate  (cytosol)
   Genes: acIB-AMD-6_CDS_725

49. isohexadecanoyl-CDPdiacylglycerol:sn-glycerol-3-phosphate 3-phosphatidyltransferase (rxn10264_c), EC 2.7.8.5
   Glycerol-3-phosphate + CDP-1,2-diisohexadecanoylglycerol <-> CMP + Diisohexadecanoylphosphatidylglycerophosphate  (cytosol)
   Genes: acIB-AMD-6_CDS_994 or acIB-AMD-6_CDS_630

50. Phosphatidylglycerol synthase (n-C12:0) (rxn09108_c), EC 2.7.8.5
   Glycerol-3-phosphate + CDP-1,2-didodecanoylglycerol <-> CMP + Phosphatidylglycerophosphate didodecanoyl  (cytosol)
   Genes: acIB-AMD-6_CDS_994 or acIB-AMD-6_CDS_630

51. isotetradecanoyl-CDPdiacylglycerol:sn-glycerol-3-phosphate 3-phosphatidyltransferase (rxn10261_c), EC 2.7.8.5
   Glycerol-3-phosphate + CDP-1,2-diisotetradecanoylglycerol <-> CMP + Diisotetradecanoylphosphatidylglycerophosphate  (cytosol)
   Genes: acIB-AMD-6_CDS_994 or acIB-AMD-6_CDS_630

52. palmitoyl-lipoteichoic acid synthesis (n=24), linked, N-acetylglucosamine substituted (rxn10307_c), EC 2.7.8.-
   24 UDP-N-acetylglucosamine + Palmitoyllipoteichoic acid (n=24), linked, unsubstituted <-> 24 UDP + Palmitoyllipoteichoic acid (n=24), linked, N-acetyl-D-glucosamine  (cytosol)
   Genes: acIB-AMD-6_CDS_770

53. 1-hexadec-7-enoyl-sn-glycerol 3-phosphate O-acyltransferase (n-C16:1) (rxn08087_c), EC 2.3.1.51
   Hexadecenoyl-ACP + 1-hexadec-9-enoyl-sn-glycerol 3-phosphate -> ACP + 1,2-dihexadec-9-enoyl-sn-glycerol 3-phosphate  (cytosol)
   Genes: acIB-AMD-6_CDS_725

54. isotetradecanoyl-lipoteichoic acid synthesis (n=24), linked, N-acetylglucosamine substituted (rxn10312_c), EC 2.7.8.-
   24 UDP-N-acetylglucosamine + Isotetradecanoyllipoteichoic acid (n=24), linked, unsubstituted <-> 24 UDP + Isotetradecanoyllipoteichoic acid (n=24), linked, N-acetyl-D-glucosamine  (cytosol)
   Genes: acIB-AMD-6_CDS_770

55. Phosphatidylglycerol synthase (n-C16:1) (rxn09112_c), EC 2.7.8.5
   Glycerol-3-phosphate + CDP-1,2-dihexadec-9-enoylglycerol <-> CMP + Phosphatidylglycerophosphate dihexadec-9-enoyl  (cytosol)
   Genes: acIB-AMD-6_CDS_994 or acIB-AMD-6_CDS_630

56. 1-octadecanoyl-sn-glycerol 3-phosphate O-acyltransferase (n-C18:0) (rxn08088_c), EC 2.3.1.51
   Octadecanoyl-ACP + 1-octadecanoyl-sn-glycerol 3-phosphate -> ACP + 1,2-dioctadecanoyl-sn-glycerol 3-phosphate  (cytosol)
   Genes: acIB-AMD-6_CDS_725

57. L-Lactate dehydrogenase (menaquinone) (rxn08793_c), EC 1.1.2.3
   L-Lactate + Menaquinone 8 -> Pyruvate + Menaquinol 8  (cytosol)
   Genes: acIB-AMD-6_CDS_958 or acIB-AMD-6_CDS_899 or acIB-AMD-6_CDS_828

58. isoheptadecanoyl-lipoteichoic acid synthesis (n=24), linked, N-acetylglucosamine substituted (rxn10310_c), EC 2.7.8.-
   24 UDP-N-acetylglucosamine + Isoheptadecanoyllipoteichoic acid (n=24), linked, unsubstituted <-> 24 UDP + Isoheptadecanoyllipoteichoic acid (n=24), linked, N-acetyl-D-glucosamine  (cytosol)
   Genes: acIB-AMD-6_CDS_770

59. aldehyde dehydrogenase (aminoacetaldehyde, NAD) (rxn05735_c)
   H2O + NAD + Aminoacetaldehyde -> NADH + Glycine + 2 H+  (cytosol)
   Genes: acIB-AMD-6_CDS_582 or acIB-AMD-6_CDS_583

60. aminopeptidase (rxn12638_c)
   H2O + gly-pro-L -> Glycine + H+ + L-Proline  (cytosol)
   Genes: acIB-AMD-6_CDS_566

61. aminopeptidase (rxn12643_c), EC 3.4.13.18
   H2O + Ala-Leu -> L-Alanine + L-Leucine  (cytosol)
   Genes: acIB-AMD-6_CDS_566

62. 1-tetradec-7-enoyl-sn-glycerol 3-phosphate O-acyltransferase (n-C14:1) (rxn08085_c), EC 2.3.1.51
   Tetradecenoyl-ACP + 1-tetradec-7-enoyl-sn-glycerol 3-phosphate -> ACP + 1,2-ditetradec-7-enoyl-sn-glycerol 3-phosphate  (cytosol)
   Genes: acIB-AMD-6_CDS_725

63. Phosphatidylglycerol synthase (n-C14:0) (rxn09109_c), EC 2.7.8.5
   Glycerol-3-phosphate + CDP-1,2-ditetradecanoylglycerol <-> CMP + Phosphatidylglycerophosphate ditetradecanoyl  (cytosol)
   Genes: acIB-AMD-6_CDS_994 or acIB-AMD-6_CDS_630

64. anteisopentadecanoyl-lipoteichoic acid synthesis (n=24), linked, N-acetylglucosamine substituted (rxn10314_c), EC 2.7.8.-
   24 UDP-N-acetylglucosamine + Anteisopentadecanoyllipoteichoic acid (n=24), linked, unsubstituted <-> 24 UDP + Anteisopentadecanoyllipoteichoic acid (n=24), linked, N-acetyl-D-glucosamine  (cytosol)
   Genes: acIB-AMD-6_CDS_770

65. isotetradecanoyl-1-acylglycerol-3-phosphate O-acyltransferase (rxn10216_c), EC 2.3.1.51
   fa1coa + 1-isotetradecanoyl-sn-glycerol 3-phosphate -> CoA + 1,2-diisotetradecanoyl-sn-glycerol 3-phosphate  (cytosol)
   Genes: acIB-AMD-6_CDS_725

66. isopentadecanoyl-CDPdiacylglycerol:sn-glycerol-3-phosphate 3-phosphatidyltransferase (rxn10262_c), EC 2.7.8.5
   Glycerol-3-phosphate + CDP-1,2-diisopentadecanoylglycerol <-> CMP + Diisopentadecanoylphosphatidylglycerophosphate  (cytosol)
   Genes: acIB-AMD-6_CDS_994 or acIB-AMD-6_CDS_630

67. 1-tetradecanoyl-sn-glycerol 3-phosphate O-acyltransferase (n-C14:0) (rxn08084_c), EC 2.3.1.51
   Myristoyl-ACP + 1-tetradecanoyl-sn-glycerol 3-phosphate -> ACP + 1,2-ditetradecanoyl-sn-glycerol 3-phosphate  (cytosol)
   Genes: acIB-AMD-6_CDS_725

68. anteisoheptadecanoyl-CDPdiacylglycerol:sn-glycerol-3-phosphate 3-phosphatidyltransferase (rxn10260_c), EC 2.7.8.5
   Glycerol-3-phosphate + CDP-1,2-dianteisoheptadecanoylglycerol <-> CMP + Dianteisoheptadecanoylphosphatidylglycerophosphate  (cytosol)
   Genes: acIB-AMD-6_CDS_994 or acIB-AMD-6_CDS_630

69. stearoyl-1-acylglycerol-3-phosphate O-acyltransferase (rxn10213_c), EC 2.3.1.51
   strcoa + 1-octadecanoyl-sn-glycerol 3-phosphate -> CoA + 1,2-dioctadecanoyl-sn-glycerol 3-phosphate  (cytosol)
   Genes: acIB-AMD-6_CDS_725

70. isopentadecanoyl-lipoteichoic acid synthesis (n=24), linked, N-acetylglucosamine substituted (rxn10313_c), EC 2.7.8.-
   24 UDP-N-acetylglucosamine + Isopentadecanoyllipoteichoic acid (n=24), linked, unsubstituted <-> 24 UDP + Isopentadecanoyllipoteichoic acid (n=24), linked, N-acetyl-D-glucosamine  (cytosol)
   Genes: acIB-AMD-6_CDS_770

Genes: acIB-AMD-6_CDS_896, acIB-AMD-6_CDS_831, acIB-AMD-6_CDS_725, acIB-AMD-6_CDS_566, acIB-AMD-6_CDS_582, acIB-AMD-6_CDS_583, acIB-AMD-6_CDS_994, acIB-AMD-6_CDS_630, acIB-AMD-6_CDS_617, acIB-AMD-6_CDS_770, acIB-AMD-6_CDS_1051, acIB-AMD-6_CDS_1049, acIB-AMD-6_CDS_1050, acIB-AMD-6_CDS_939, acIB-AMD-6_CDS_958, acIB-AMD-6_CDS_899, acIB-AMD-6_CDS_828, acIB-AMD-6_CDS_1087